One subsystem of AGORA2 Staphylococcus aureus subsp aureus str JKD6009, a genome-scale metabolic model of Staphylococcus aureus subsp aureus str JKD6009, version 2.01: 191 reactions and 147 genes (part 1 of 2).

1. 2-Oxobutanoate transport via proton symport, reversible
   2-Oxobutanoate [extracellular space] + H+ [extracellular space] <-> 2-Oxobutanoate [cytosol] + H+ [cytosol]

2. Acetaldehyde Reversible Transport
   Acetaldehyde [extracellular space] <-> Acetaldehyde [cytosol]
   MetaNetX MNXR95212

3. N-Acetyl-D-glucosamine transport via PEP:Pyr PTS, EC 2.7.1.69
   N-acetyl-D-glucosamine [extracellular space] + Phosphoenolpyruvate [cytosol] -> N-acetyl-D-glucosamine 6-phosphate(2-) [cytosol] + Pyruvate [cytosol]
   Genes: (SA009_RS12065 or SA009_RS07450) and (SA009_RS12065 or SA009_RS07450) and unknown gene and SA009_RS12505
   MetaNetX MNXR81468

4. N-acetylneuraminic acid uptake via ABC transporter
   N-acetylneuraminate [extracellular space] + ATP [cytosol] + H2O [cytosol] -> N-acetylneuraminate [cytosol] + ADP [cytosol] + H+ [cytosol] + phosphate [cytosol]

5. R acetoin diffusion
   (R)-Acetoin [extracellular space] <-> (R)-Acetoin [cytosol]

6. acetate transporter
   Acetate [extracellular space] <-> Acetate [cytosol]

7. Adenosine Transport Cnt3
   Adenosine [extracellular space] + H+ [extracellular space] <-> Adenosine [cytosol] + H+ [cytosol]
   Genes: SA009_RS05295
   MetaNetX MNXR491

8. 2-oxoglutarate reversible transport via symport
   2-Oxoglutarate [extracellular space] + H+ [extracellular space] <-> 2-Oxoglutarate [cytosol] + H+ [cytosol]
   Genes: SA009_RS12720
   MetaNetX MNXR599

9. L-alanyl-L-aspartate transport via ABC system
   L-alanyl-L-aspartate [extracellular space] + ATP [cytosol] + H2O [cytosol] -> ADP [cytosol] + L-alanyl-L-aspartate [cytosol] + H+ [cytosol] + phosphate [cytosol]
   Genes: (SA009_RS10905 or SA009_RS10925) or (SA009_RS10935 or SA009_RS10895) or (SA009_RS10900 or SA009_RS10920) or SA009_RS02070 or (SA009_RS14860 or SA009_RS10910 or SA009_RS03950)
   MetaNetX MNXR66728

10. L-alanyl-L-glutamine transport via ABC system
   L-alanyl-L-glutamine [extracellular space] + ATP [cytosol] + H2O [cytosol] -> ADP [cytosol] + L-alanyl-L-glutamine [cytosol] + H+ [cytosol] + phosphate [cytosol]
   Genes: (SA009_RS10905 or SA009_RS10925) or (SA009_RS10935 or SA009_RS10895) or (SA009_RS10900 or SA009_RS10920) or SA009_RS02070 or (SA009_RS14860 or SA009_RS10910 or SA009_RS03950)
   MetaNetX MNXR66733

11. L-alanyl-L-glutamate transport via ABC system
   L-alanyl-L-glutamate [extracellular space] + ATP [cytosol] + H2O [cytosol] -> ADP [cytosol] + L-alanyl-L-glutamate [cytosol] + H+ [cytosol] + phosphate [cytosol]
   Genes: (SA009_RS10905 or SA009_RS10925) or (SA009_RS10935 or SA009_RS10895) or (SA009_RS10900 or SA009_RS10920) or SA009_RS02070 or (SA009_RS14860 or SA009_RS10910 or SA009_RS03950)
   MetaNetX MNXR27782

12. L-alanylglycine transport via ABC system
   L-alanylglycine [extracellular space] + ATP [cytosol] + H2O [cytosol] -> ADP [cytosol] + L-alanylglycine [cytosol] + H+ [cytosol] + phosphate [cytosol]
   Genes: (SA009_RS10925 or SA009_RS10905) or (SA009_RS10935 or SA009_RS10895) or (SA009_RS10900 or SA009_RS10920) or SA009_RS02070 or (SA009_RS03950 or SA009_RS10910 or SA009_RS14860)
   MetaNetX MNXR66734

13. L-alanyl-L-histidine transport via ABC system
   L-alanyl-L-histidine [extracellular space] + ATP [cytosol] + H2O [cytosol] -> ADP [cytosol] + L-alanyl-L-histidine [cytosol] + H+ [cytosol] + phosphate [cytosol]
   Genes: (SA009_RS10905 or SA009_RS10925) or (SA009_RS10895 or SA009_RS10935) or (SA009_RS10900 or SA009_RS10920) or SA009_RS02070 or (SA009_RS03950 or SA009_RS14860 or SA009_RS10910)
   MetaNetX MNXR66735

14. L-alanyl-L-leucine transport via ABC system
   L-alanyl-L-leucine [extracellular space] + ATP [cytosol] + H2O [cytosol] -> ADP [cytosol] + L-alanyl-L-leucine [cytosol] + H+ [cytosol] + phosphate [cytosol]
   Genes: (SA009_RS10905 or SA009_RS10925) or (SA009_RS10895 or SA009_RS10935) or (SA009_RS10900 or SA009_RS10920) or SA009_RS02070 or (SA009_RS10910 or SA009_RS14860 or SA009_RS03950)
   MetaNetX MNXR66736

15. Transport of Alanine via Pat4
   L-alanine [extracellular space] <-> L-alanine [cytosol]
   Genes: 546343.3.820.peg or 546343.3.2619.peg

16. L-alanyl-L-threonine transport via ABC system
   L-alanyl-L-threonine [extracellular space] + ATP [cytosol] + H2O [cytosol] -> ADP [cytosol] + L-alanyl-L-threonine [cytosol] + H+ [cytosol] + phosphate [cytosol]
   Genes: (SA009_RS10925 or SA009_RS10905) or (SA009_RS10895 or SA009_RS10935) or (SA009_RS10920 or SA009_RS10900) or SA009_RS02070 or (SA009_RS10910 or SA009_RS14860 or SA009_RS03950)
   MetaNetX MNXR79909

17. L-alanine transport in via proton symport
   L-alanine [extracellular space] + H+ [extracellular space] -> L-alanine [cytosol] + H+ [cytosol]
   Genes: SA009_RS09505

18. Alanine-Sodium Symporter
   L-alanine [extracellular space] + Sodium [extracellular space] -> L-alanine [cytosol] + Sodium [cytosol]
   Genes: SA009_RS00595
   MetaNetX MNXR95692

19. arbutin transport via PEP:Pyr PTS
   Arbutin [extracellular space] + Phosphoenolpyruvate [cytosol] -> Arbutin 6-phosphate [cytosol] + Pyruvate [cytosol]
   Genes: unknown gene and SA009_RS12505 and unknown genes
   MetaNetX MNXR27756

20. L-arabinose transport via ABC system, EC 3.6.3.17
   L-arabinose [extracellular space] + ATP [cytosol] + H2O [cytosol] -> ADP [cytosol] + L-arabinose [cytosol] + H+ [cytosol] + phosphate [cytosol]
   Genes: SA009_RS03825
   MetaNetX MNXR774

21. L-arginine transport via ABC system, EC 3.6.3.21
   L-arginine [extracellular space] + ATP [cytosol] + H2O [cytosol] -> ADP [cytosol] + L-arginine [cytosol] + H+ [cytosol] + phosphate [cytosol]
   Genes: 546343.3.2214_30.peg
   MetaNetX MNXR785

22. Y+Lat2 Utilized Transport
   L-arginine [extracellular space] + Ornithine [cytosol] <-> L-arginine [cytosol] + Ornithine [extracellular space]
   Genes: 546343.3.1824.peg or 546343.3.670.peg
   MetaNetX MNXR30738

23. arsenobetaine transport in via ABC system
   Arsenobetaine [extracellular space] + ATP [cytosol] + H2O [cytosol] -> ADP [cytosol] + Arsenobetaine [cytosol] + H+ [cytosol] + phosphate [cytosol]
   Genes: unknown gene and SA009_RS04765 and unknown gene
   MetaNetX MNXR79898

24. arsenobetaine transport in via proton symport
   Arsenobetaine [extracellular space] + H+ [extracellular space] <-> Arsenobetaine [cytosol] + H+ [cytosol]
   Genes: SA009_RS02640 or SA009_RS10635
   MetaNetX MNXR79899

25. arsenite transport via diffusion
   arsenite [extracellular space] <-> arsenite [cytosol]
   Genes: SA009_RS01255
   MetaNetX MNXR854

26. Arsenate transport via permease
   arsenate [extracellular space] <-> arsenate [cytosol]
   Genes: SA009_RS01255
   MetaNetX MNXR66725

27. L-aspartate reversible transport via proton symport
   L-aspartate [extracellular space] + H+ [extracellular space] <-> L-aspartate [cytosol] + H+ [cytosol]
   Genes: SA009_RS06810
   MetaNetX MNXR873

28. Biotin transport via ABC system
   ATP [cytosol] + Biotin [extracellular space] + H2O [cytosol] -> ADP [cytosol] + Biotin [cytosol] + H+ [cytosol] + phosphate [cytosol]
   Genes: 546343.3.217_16.peg
   MetaNetX MNXR27598

29. Benzamide transport via proton symport
   Benzamide [extracellular space] + H+ [extracellular space] <-> Benzamide [cytosol] + H+ [cytosol]

30. beta-glucuronidase reaction product export Benzoate
   benzoate [cytosol] -> benzoate [extracellular space]

31. Calcium transport via proton antiport, irreversible
   calcium(2+) [extracellular space] + H+ [cytosol] -> calcium(2+) [cytosol] + H+ [extracellular space]
   MetaNetX MNXR1036

32. cadmium transport out via ABC system, EC 3.6.3.3, 3.6.3.46
   ATP [cytosol] + Cadmium [cytosol] + H2O [cytosol] -> ADP [cytosol] + Cadmium [extracellular space] + H+ [cytosol] + phosphate [cytosol]
   Genes: SA009_RS07330
   MetaNetX MNXR19981

33. L-cysteinylglycine transport via ABC system
   ATP [cytosol] + L-cysteinylglycine [extracellular space] + H2O [cytosol] -> ADP [cytosol] + L-cysteinylglycine [cytosol] + H+ [cytosol] + phosphate [cytosol]
   Genes: (SA009_RS10905 or SA009_RS10925) or (SA009_RS10935 or SA009_RS10895) or (SA009_RS10920 or SA009_RS10900) or SA009_RS02070 or (SA009_RS03950 or SA009_RS14860 or SA009_RS10910)
   MetaNetX MNXR1130

34. choline transport via ABC system
   ATP [cytosol] + Choline [extracellular space] + H2O [cytosol] -> ADP [cytosol] + Choline [cytosol] + H+ [cytosol] + phosphate [cytosol]
   Genes: (SA009_RS04045 and SA009_RS04050 and SA009_RS04055 and SA009_RS04060) or SA009_RS04770
   MetaNetX MNXR1145

35. choline transport via proton symport, reversible
   Choline [extracellular space] + H+ [extracellular space] <-> Choline [cytosol] + H+ [cytosol]
   Genes: SA009_RS09010
   MetaNetX MNXR1146

36. Choline ABC transport
   ATP [cytosol] + Choline sulfate [extracellular space] + H2O [cytosol] -> ADP [cytosol] + Choline sulfate [cytosol] + H+ [cytosol] + phosphate [cytosol]
   Genes: SA009_RS04050 and SA009_RS04055 and SA009_RS04060 and SA009_RS04045
   MetaNetX MNXR1157

37. CO2 Transporter via Diffusion
   CO2 [extracellular space] <-> CO2 [cytosol]
   MetaNetX MNXR96810

38. cobalt transport in/out via permease (no H+)
   Co2+ [cytosol] <-> Co2+ [extracellular space]
   Genes: SA009_RS13395 or SA009_RS06515
   MetaNetX MNXR82021

39. L-carnitine transport via ABC system
   ATP [cytosol] + L-Carnitine [extracellular space] + H2O [cytosol] -> ADP [cytosol] + L-Carnitine [cytosol] + H+ [cytosol] + phosphate [cytosol]
   Genes: SA009_RS04050 and SA009_RS04055 and SA009_RS04060 and SA009_RS04045
   MetaNetX MNXR93923

40. Crotono-betaine ABC transport
   ATP [cytosol] + crotonobetaine [extracellular space] + H2O [cytosol] -> ADP [cytosol] + crotonobetaine [cytosol] + H+ [cytosol] + phosphate [cytosol]
   Genes: unknown gene and SA009_RS04765 and unknown gene
   MetaNetX MNXR1315

41. L-cysteine transport via ABC system, EC 3.6.3.21
   ATP [cytosol] + L-cysteine [extracellular space] + H2O [cytosol] -> ADP [cytosol] + L-cysteine [cytosol] + H+ [cytosol] + phosphate [cytosol]
   Genes: SA009_RS06655
   MetaNetX MNXR1366

42. cytidine transport in via proton symport
   Cytidine [extracellular space] + H+ [extracellular space] -> Cytidine [cytosol] + H+ [cytosol]
   Genes: SA009_RS05295
   MetaNetX MNXR97044

43. Cytidine Transport in via Sodium Symport
   Cytidine [extracellular space] + Sodium [extracellular space] -> Cytidine [cytosol] + Sodium [cytosol]
   Genes: SA009_RS11365
   MetaNetX MNXR97045

44. diacetyl transport out via proton antiport
   Diacetyl [cytosol] + H+ [extracellular space] -> Diacetyl [extracellular space] + H+ [cytosol]

45. deoxyadenosine transport in via proton symport reversible
   2-deoxyadenosine [extracellular space] + H+ [extracellular space] <-> 2-deoxyadenosine [cytosol] + H+ [cytosol]
   Genes: unknown gene and SA009_RS05295
   MetaNetX MNXR1406

46. D-Alanine Transport via Proton Symport
   D-alanine [extracellular space] + H+ [extracellular space] <-> D-alanine [cytosol] + H+ [cytosol]
   Genes: (SA009_RS13050 or SA009_RS04095) or SA009_RS09505 or ((SA009_RS04095 or SA009_RS13050) and unknown gene)
   MetaNetX MNXR97135

47. deoxycytidine transport in via proton symport reversible
   Deoxycytidine [extracellular space] + H+ [extracellular space] <-> Deoxycytidine [cytosol] + H+ [cytosol]
   Genes: SA009_RS05295
   MetaNetX MNXR1480

48. Gemcitabine (2,2-difluorodeoxycytidine) Purine nucleoside ABC transporter
   ATP [cytosol] + Gemcitabine [extracellular space] + H2O [cytosol] -> ADP [cytosol] + Gemcitabine [cytosol] + H+ [cytosol] + phosphate [cytosol]

49. 2,2-Difluorodeoxyuridine export
   2,2-Difluorodeoxyuridine [cytosol] -> 2,2-Difluorodeoxyuridine [extracellular space]

50. deoxyguanosine transport in via proton symport
   Deoxyguanosine [extracellular space] + H+ [extracellular space] -> Deoxyguanosine [cytosol] + H+ [cytosol]
   Genes: SA009_RS05295
   MetaNetX MNXR1529

51. deoxyinosine transport in via proton symport
   Deoxyinosine [extracellular space] + H+ [extracellular space] -> Deoxyinosine [cytosol] + H+ [cytosol]
   Genes: SA009_RS05295
   MetaNetX MNXR1603

52. Deoxyribose transport via ABC system
   ATP [cytosol] + 2-deoxy-D-ribose [extracellular space] + H2O [cytosol] -> ADP [cytosol] + 2-deoxy-D-ribose [cytosol] + H+ [cytosol] + phosphate [cytosol]
   Genes: unknown genes and SA009_RS05865 and unknown gene
   MetaNetX MNXR53371

53. d_Serine transport via proton symport
   H+ [extracellular space] + D-serine [extracellular space] <-> H+ [cytosol] + D-serine [cytosol]
   Genes: SA009_RS13050 or SA009_RS04095
   MetaNetX MNXR1803

54. deoxyuridine transport in via proton symport
   Deoxyuridine [extracellular space] + H+ [extracellular space] -> Deoxyuridine [cytosol] + H+ [cytosol]
   Genes: SA009_RS05295
   MetaNetX MNXR1815

55. D-Lactate Transport via Proton Symport
   H+ [extracellular space] + D-lactate [extracellular space] <-> H+ [cytosol] + D-lactate [cytosol]
   MetaNetX MNXR97838

56. ethanol reversible transport via proton symport
   Ethanol [extracellular space] + H+ [extracellular space] <-> Ethanol [cytosol] + H+ [cytosol]

57. Fucose 1-phosphate transport via phosphate antiport
   L-Fucose 1-phosphate [extracellular space] + 2 phosphate [cytosol] <-> L-Fucose 1-phosphate [cytosol] + 2 phosphate [extracellular space]
   Genes: SA009_RS03865
   MetaNetX MNXR2335

58. iron (II) transport via ABC system
   ATP [cytosol] + Fe2+ [extracellular space] + H2O [cytosol] -> ADP [cytosol] + Fe2+ [cytosol] + H+ [cytosol] + phosphate [cytosol]
   Genes: SA009_RS08760 or SA009_RS07295
   MetaNetX MNXR2211

59. iron (III) transport via ABC system, EC 3.6.3.30
   ATP [cytosol] + Fe3+ [extracellular space] + H2O [cytosol] -> ADP [cytosol] + Fe3+ [cytosol] + H+ [cytosol] + phosphate [cytosol]
   MetaNetX MNXR2227

60. iron III transport
   Fe3+ [extracellular space] -> Fe3+ [cytosol]
   Genes: SA009_RS13535 and SA009_RS13530
   MetaNetX MNXR2228

61. Ferrichrome transport via ABC module
   ATP [cytosol] + Ferrichrome [extracellular space] + H2O [cytosol] -> ADP [cytosol] + Ferrichrome [cytosol] + H+ [cytosol] + phosphate [cytosol]
   Genes: ((SA009_RS02245 or SA009_RS02250) and SA009_RS02235 and SA009_RS02240) or (SA009_RS04405 and unknown genes or (SA009_RS13270 and SA009_RS13275) or (SA009_RS13280 or SA009_RS09330 or SA009_RS11505)
   MetaNetX MNXR2233

62. iron (III) dicitrate transport via ABC system
   ATP [cytosol] + 2 Citrate [extracellular space] + Fe3+ [extracellular space] + H2O [cytosol] -> ADP [cytosol] + 2 Citrate [cytosol] + Fe3+ [cytosol] + H+ [cytosol] + phosphate [cytosol]
   Genes: SA009_RS04225
   MetaNetX MNXR2236

63. Folate Transport by ABCa11
   ATP [cytosol] + Folate [cytosol] + H2O [cytosol] -> ADP [cytosol] + Folate [extracellular space] + H+ [cytosol] + phosphate [cytosol]
   Genes: 546343.3.182_27.peg or 546343.3.184_26.peg

64. formate transport in via proton symport
   Formate [extracellular space] + H+ [extracellular space] <-> Formate [cytosol] + H+ [cytosol]
   Genes: SA009_RS11320 or SA009_RS06710
   MetaNetX MNXR2278

65. D-fructose transport via PEP:Pyr PTS
   D-Fructose [extracellular space] + Phosphoenolpyruvate [cytosol] -> D-Fructose 1-phosphate [cytosol] + Pyruvate [cytosol]
   Genes: SA009_RS04660 and SA009_RS04660 and unknown gene and SA009_RS12505 and SA009_RS04660
   MetaNetX MNXR82881

66. Glucose-6-phosphate transport via phosphate antiport
   D-Glucose 6-phosphate [extracellular space] + 2 phosphate [cytosol] -> D-Glucose 6-phosphate [cytosol] + 2 phosphate [extracellular space]
   Genes: SA009_RS03865
   MetaNetX MNXR69086

67. Galactitol transport via PEP:Pyr PTS
   galactitol [extracellular space] + Phosphoenolpyruvate [cytosol] -> Galactitol 1-phosphate [cytosol] + Pyruvate [cytosol]
   Genes: SA009_RS03990 and SA009_RS04000 and SA009_RS03995 and SA009_RS12505 and unknown gene
   MetaNetX MNXR2532

68. D-galactose transport via ABC system, EC 3.6.3.17
   ATP [cytosol] + D-Galactose [extracellular space] + H2O [cytosol] -> ADP [cytosol] + D-Galactose [cytosol] + H+ [cytosol] + phosphate [cytosol]
   MetaNetX MNXR50923

69. D-glucosamine transport via PEP:Pyr PTS
   D-Glucosamine [extracellular space] + Phosphoenolpyruvate [cytosol] -> D-Glucosamine 6-phosphate [cytosol] + Pyruvate [cytosol]
   Genes: unknown gene and SA009_RS12505
   MetaNetX MNXR2545

70. gbbtn[c] ABC transport
   ATP [cytosol] + gamma-butyrobetaine [extracellular space] + H2O [cytosol] -> ADP [cytosol] + gamma-butyrobetaine [cytosol] + H+ [cytosol] + phosphate [cytosol]
   Genes: unknown genes and SA009_RS04765
   MetaNetX MNXR93926

71. D-gluconate transport via proton symport, reversible
   D-gluconate [extracellular space] + H+ [extracellular space] <-> D-gluconate [cytosol] + H+ [cytosol]
   Genes: SA009_RS10045
   MetaNetX MNXR2667

72. D-glucose transport via ABC system, EC 3.6.3.17
   ATP [cytosol] + D-glucose [extracellular space] + H2O [cytosol] -> ADP [cytosol] + D-glucose [cytosol] + H+ [cytosol] + phosphate [cytosol]
   Genes: SA009_RS03825
   MetaNetX MNXR93922

73. D-glucose transport via PEP:Pyr PTS
   D-glucose [extracellular space] + Phosphoenolpyruvate [cytosol] -> D-Glucose 6-phosphate [cytosol] + Pyruvate [cytosol]
   Genes: ((SA009_RS03755 or SA009_RS07230) and (SA009_RS07230 or SA009_RS03755 or SA009_RS10605) and (SA009_RS07230 or SA009_RS03755)) or ((SA009_RS07230 or SA009_RS03755) and (SA009_RS07230 or SA009_RS03755 or SA009_RS10605) and (SA009_RS03755 or SA009_RS07230) and unknown gene and SA009_RS12505)
   MetaNetX MNXR93928

74. L-glutamine transport via ABC system, EC 3.6.3.21
   ATP [cytosol] + L-glutamine [extracellular space] + H2O [cytosol] -> ADP [cytosol] + L-glutamine [cytosol] + H+ [cytosol] + phosphate [cytosol]
   Genes: 546343.3.2215_24.peg
   MetaNetX MNXR2704

75. L-glutamate transport via ABC system, EC 3.6.3.21
   ATP [cytosol] + L-glutamate [extracellular space] + H2O [cytosol] -> ADP [cytosol] + L-glutamate [cytosol] + H+ [cytosol] + phosphate [cytosol]
   Genes: SA009_RS11025
   MetaNetX MNXR39726

76. L-glutamate transport via proton symport, reversible
   L-glutamate [extracellular space] + H+ [extracellular space] <-> L-glutamate [cytosol] + H+ [cytosol]
   Genes: SA009_RS06810
   MetaNetX MNXR31615

77. Glycyl-L-asparagine transport via ABC system
   ATP [cytosol] + Glycyl-L-asparagine [extracellular space] + H2O [cytosol] -> ADP [cytosol] + Glycyl-L-asparagine [cytosol] + H+ [cytosol] + phosphate [cytosol]
   Genes: (SA009_RS10905 or SA009_RS10925) or (SA009_RS10935 or SA009_RS10895) or (SA009_RS10900 or SA009_RS10920) or SA009_RS02070 or (SA009_RS03950 or SA009_RS14860 or SA009_RS10910)
   MetaNetX MNXR66738

78. Glycyl-L-aspartate transport via ABC system
   ATP [cytosol] + Glycyl-L-aspartate [extracellular space] + H2O [cytosol] -> ADP [cytosol] + Glycyl-L-aspartate [cytosol] + H+ [cytosol] + phosphate [cytosol]
   Genes: (SA009_RS10905 or SA009_RS10925) or (SA009_RS10935 or SA009_RS10895) or (SA009_RS10900 or SA009_RS10920) or SA009_RS02070 or (SA009_RS14860 or SA009_RS10910 or SA009_RS03950)
   MetaNetX MNXR66732

79. Glycine betaine transport via ABC system
   ATP [cytosol] + glycine betaine [extracellular space] + H2O [cytosol] -> ADP [cytosol] + glycine betaine [cytosol] + H+ [cytosol] + phosphate [cytosol]
   Genes: (unknown gene and SA009_RS04765 and unknown gene) or SA009_RS04765
   MetaNetX MNXR2744

80. Glycine betaine transport via proton symport, reversible
   glycine betaine [extracellular space] + H+ [extracellular space] <-> glycine betaine [cytosol] + H+ [cytosol]
   Genes: SA009_RS02640 or SA009_RS10635
   MetaNetX MNXR2745

81. glycerol-3-phosphate transport in via proton symport irreversible
   Glycerol 3-phosphate [extracellular space] + H+ [extracellular space] -> Glycerol 3-phosphate [cytosol] + H+ [cytosol]
   Genes: SA009_RS03415

82. Gly-Cys ABC transporter
   ATP [cytosol] + Gly-Cys [extracellular space] + H2O [cytosol] -> ADP [cytosol] + Gly-Cys [cytosol] + H+ [cytosol] + phosphate [cytosol]
   Genes: (SA009_RS10925 or SA009_RS10905) or (SA009_RS10895 or SA009_RS10935) or (SA009_RS10920 or SA009_RS10900) or SA009_RS02070 or (SA009_RS03950 or SA009_RS10910 or SA009_RS14860)
   MetaNetX MNXR29608

83. Glycerol Transport via Channel
   Glycerol [cytosol] <-> Glycerol [extracellular space]
   Genes: SA009_RS12935
   MetaNetX MNXR100343

84. Glycyl-L-glutamine transport via ABC system
   ATP [cytosol] + Glycyl-L-glutamine [extracellular space] + H2O [cytosol] -> ADP [cytosol] + Glycyl-L-glutamine [cytosol] + H+ [cytosol] + phosphate [cytosol]
   Genes: (SA009_RS10905 or SA009_RS10925) or (SA009_RS10935 or SA009_RS10895) or (SA009_RS10900 or SA009_RS10920) or SA009_RS02070 or (SA009_RS03950 or SA009_RS10910 or SA009_RS14860)
   MetaNetX MNXR66739

85. Glycyl-L-glutamate transport via ABC system
   ATP [cytosol] + Glycyl-L-glutamate [extracellular space] + H2O [cytosol] -> ADP [cytosol] + Glycyl-L-glutamate [cytosol] + H+ [cytosol] + phosphate [cytosol]
   Genes: (SA009_RS10905 or SA009_RS10925) or (SA009_RS10895 or SA009_RS10935) or (SA009_RS10900 or SA009_RS10920) or SA009_RS02070 or (SA009_RS10910 or SA009_RS14860 or SA009_RS03950)
   MetaNetX MNXR66729

86. Transport of Glycylleucine by the Apical Pept1 Amino Acid Transporters
   Glycylleucine [extracellular space] + H+ [extracellular space] -> Glycylleucine [cytosol] + H+ [cytosol]
   Genes: (SA009_RS10905 or SA009_RS10925) or (SA009_RS10935 or SA009_RS10895) or (SA009_RS10920 or SA009_RS10900) or SA009_RS02070 or (SA009_RS03950 or SA009_RS10910 or SA009_RS14860)
   MetaNetX MNXR100350

87. Glycyl-L-methionine transport via ABC system
   ATP [cytosol] + Glycyl-L-methionine [extracellular space] + H2O [cytosol] -> ADP [cytosol] + Glycyl-L-methionine [cytosol] + H+ [cytosol] + phosphate [cytosol]
   Genes: (SA009_RS10925 or SA009_RS10905) or (SA009_RS10935 or SA009_RS10895) or (SA009_RS10900 or SA009_RS10920) or SA009_RS02070 or (SA009_RS03950 or SA009_RS14860 or SA009_RS10910)
   MetaNetX MNXR66730

88. Glycyl-L-phenylalanine transport via ABC system
   ATP [cytosol] + Glycylphenylalanine [extracellular space] + H2O [cytosol] -> ADP [cytosol] + Glycylphenylalanine [cytosol] + H+ [cytosol] + phosphate [cytosol]
   Genes: (SA009_RS10925 or SA009_RS10905) or (SA009_RS10935 or SA009_RS10895) or (SA009_RS10920 or SA009_RS10900) or SA009_RS02070 or (SA009_RS14860 or SA009_RS10910 or SA009_RS03950)
   MetaNetX MNXR29610

Subsystem: Transport, extracellular